One subsystem of AA3 (Toepfer-Lab/C7-maize-syncom), a genome-scale metabolic model of an organism or community that the file does not name: 3 reactions and 1 gene.
The model file names no subsystems; reactions are grouped by the subsystem or pathway that their identifiers have in BiGG, VMH, KEGG or MetaCyc, so a group may be only a fragment of its pathway.

1. Glycerol-3-phosphate cytidylyltransferase
   CTP + Glycerol 3-phosphate + H+ → CDPglycerol + Diphosphate  (cytosol)

2. UDP-N-acetylglucosamine 1-carboxyvinyltransferase
   Phosphoenolpyruvate + UDP-N-acetyl-D-glucosamine → Phosphate + UDP-N-acetyl-3-O-(1-carboxyvinyl)-D-glucosamine  (cytosol)
   Genes: WP_079236352.1

3. UDP-N-acetylglucosamine-N-acetylmuramyl-(pentapeptide)pyrophosphoryl-undecaprenol N-acetylglucosamine transferase
   Undecaprenyl-diphospho-N-acetylmuramoyl-L-alanyl-gamma-D-glutamyl-L-lysyl-D-alanyl-D-alanine + UDP-N-acetyl-D-glucosamine ⇌ Undecaprenyl-diphospho-N-acetylmuramoyl-(N-acetylglucosamine)-L-alanyl-gamma-D-glutamyl-L-lysyl-D-alanyl-D-alanine + UDP + H+  (cytosol)

Subsystem: Cell Wall/Membrane/Envelope Metabolism